Fatty acid metabolism - Spinacia oleracea (spinach)
KEGG pathway soe01212
Organism: Spinacia oleracea (spinach) (Eukaryotes > Plants > Eudicots > Goosefoot family)
Derived from the reference map by orthology, which does not show that the pathway is active here.
Only part of this genome's gene assignments is listed here.
Class: Pathway map

[Fatty acid biosynthesis, elongation (module M00083, complete in this genome)]
Step 1: Acetyl-[acyl-carrier protein] + Malonyl-[acyl-carrier protein] => Acetoacetyl-[acp]. Acetyl-[acyl-carrier protein] + Malonyl-[acyl-carrier protein] <=> Acetoacetyl-[acp] + CO2 + Acyl-carrier protein (R04355, EC 2.3.1.179). Catalysed by 3-oxoacyl-[acyl-carrier-protein] synthase II: 110791476, 110800167, 110804185.
Step 2: Acetoacetyl-[acp] => (3R)-3-Hydroxybutanoyl-[acyl-carrier protein]. (3R)-3-Hydroxybutanoyl-[acyl-carrier protein] + NADP+ <=> Acetoacetyl-[acp] + NADPH + H+ (R04533, EC 1.1.1.100). Catalysed by 3-oxoacyl-[acyl-carrier protein] reductase: 110793953, 110795508, 110805028.
Step 3: (3R)-3-Hydroxybutanoyl-[acyl-carrier protein] => But-2-enoyl-[acyl-carrier protein]. (3R)-3-Hydroxybutanoyl-[acyl-carrier protein] <=> But-2-enoyl-[acyl-carrier protein] + H2O (R04428, EC 4.2.1.59). Catalysed by 3-hydroxyacyl-[acyl-carrier-protein] dehydratase: 110799193.
Step 4: But-2-enoyl-[acyl-carrier protein] => Butyryl-[acp]. Butyryl-[acp] + NAD+ <=> But-2-enoyl-[acyl-carrier protein] + NADH + H+ (R04429, EC 1.3.1.9). Catalysed by enoyl-[acyl-carrier protein] reductase I: 110802204. Alternatively: Butyryl-[acp] + NADP+ <=> But-2-enoyl-[acyl-carrier protein] + NADPH + H+ (R04430, EC 1.3.1.10, 1.3.1.-). Catalysed by enoyl-[acyl-carrier protein] reductase I: 110802204; mitochondrial enoyl-[acyl-carrier protein] reductase / trans-2-enoyl-CoA reductase: 110798951.
Step 5: Butyryl-[acp] + Malonyl-[acyl-carrier protein] => 3-Oxohexanoyl-[acp]. Butyryl-[acp] + Malonyl-[acyl-carrier protein] <=> 3-Oxohexanoyl-[acp] + CO2 + Acyl-carrier protein (R04952, EC 2.3.1.179). Catalysed by 3-oxoacyl-[acyl-carrier-protein] synthase II: 110791476, 110800167, 110804185.
Step 6: 3-Oxohexanoyl-[acp] => (3R)-3-Hydroxyhexanoyl-[acyl-carrier protein]. (3R)-3-Hydroxyhexanoyl-[acyl-carrier protein] + NADP+ <=> 3-Oxohexanoyl-[acp] + NADPH + H+ (R04953, EC 1.1.1.100). Catalysed by 3-oxoacyl-[acyl-carrier protein] reductase: 110793953, 110795508, 110805028.
Step 7: (3R)-3-Hydroxyhexanoyl-[acyl-carrier protein] => trans-Hex-2-enoyl-[acp]. (3R)-3-Hydroxyhexanoyl-[acyl-carrier protein] <=> trans-Hex-2-enoyl-[acp] + H2O (R04954, EC 4.2.1.59). Catalysed by 3-hydroxyacyl-[acyl-carrier-protein] dehydratase: 110799193.
Step 8: trans-Hex-2-enoyl-[acp] => Hexanoyl-[acp]. Hexanoyl-[acp] + NAD+ <=> trans-Hex-2-enoyl-[acp] + NADH + H+ (R04955, EC 1.3.1.9). Catalysed by enoyl-[acyl-carrier protein] reductase I: 110802204. Alternatively: Hexanoyl-[acp] + NADP+ <=> trans-Hex-2-enoyl-[acp] + NADPH + H+ (R04956, EC 1.3.1.10, 1.3.1.-). Catalysed by enoyl-[acyl-carrier protein] reductase I: 110802204; mitochondrial enoyl-[acyl-carrier protein] reductase / trans-2-enoyl-CoA reductase: 110798951.
Step 9: Hexanoyl-[acp] + Malonyl-[acyl-carrier protein] => 3-Oxooctanoyl-[acp]. Hexanoyl-[acp] + Malonyl-[acyl-carrier protein] <=> 3-Oxooctanoyl-[acp] + CO2 + Acyl-carrier protein (R04957, EC 2.3.1.179). Catalysed by 3-oxoacyl-[acyl-carrier-protein] synthase II: 110791476, 110800167, 110804185.
Step 10: 3-Oxooctanoyl-[acp] => (3R)-3-Hydroxyoctanoyl-[acyl-carrier protein]. (3R)-3-Hydroxyoctanoyl-[acyl-carrier protein] + NADP+ <=> 3-Oxooctanoyl-[acp] + NADPH + H+ (R04536, EC 1.1.1.100). Catalysed by 3-oxoacyl-[acyl-carrier protein] reductase: 110793953, 110795508, 110805028.
Step 11: (3R)-3-Hydroxyoctanoyl-[acyl-carrier protein] => trans-Oct-2-enoyl-[acp]. (3R)-3-Hydroxyoctanoyl-[acyl-carrier protein] <=> trans-Oct-2-enoyl-[acp] + H2O (R04537, EC 4.2.1.59). Catalysed by 3-hydroxyacyl-[acyl-carrier-protein] dehydratase: 110799193.
Step 12: trans-Oct-2-enoyl-[acp] => Octanoyl-[acp]. Octanoyl-[acp] + NAD+ <=> trans-Oct-2-enoyl-[acp] + NADH + H+ (R04958, EC 1.3.1.9). Catalysed by enoyl-[acyl-carrier protein] reductase I: 110802204. Alternatively: Octanoyl-[acp] + NADP+ <=> trans-Oct-2-enoyl-[acp] + NADPH + H+ (R04959, EC 1.3.1.10, 1.3.1.-). Catalysed by enoyl-[acyl-carrier protein] reductase I: 110802204; mitochondrial enoyl-[acyl-carrier protein] reductase / trans-2-enoyl-CoA reductase: 110798951.
Step 13: Octanoyl-[acp] + Malonyl-[acyl-carrier protein] => 3-Oxodecanoyl-[acp]. Octanoyl-[acp] + Malonyl-[acyl-carrier protein] <=> 3-Oxodecanoyl-[acp] + CO2 + Acyl-carrier protein (R04960, EC 2.3.1.179). Catalysed by 3-oxoacyl-[acyl-carrier-protein] synthase II: 110791476, 110800167, 110804185.
Step 14: 3-Oxodecanoyl-[acp] => (3R)-3-Hydroxydecanoyl-[acyl-carrier protein]. (3R)-3-Hydroxydecanoyl-[acyl-carrier protein] + NADP+ <=> 3-Oxodecanoyl-[acp] + NADPH (R04534, EC 1.1.1.100). Catalysed by 3-oxoacyl-[acyl-carrier protein] reductase: 110793953, 110795508, 110805028.
Step 15: (3R)-3-Hydroxydecanoyl-[acyl-carrier protein] => trans-Dec-2-enoyl-[acp]. (3R)-3-Hydroxydecanoyl-[acyl-carrier protein] <=> trans-Dec-2-enoyl-[acp] + H2O (R04535, EC 4.2.1.59). Catalysed by 3-hydroxyacyl-[acyl-carrier-protein] dehydratase: 110799193.
Step 16: trans-Dec-2-enoyl-[acp] => Decanoyl-[acp]. Decanoyl-[acp] + NAD+ <=> trans-Dec-2-enoyl-[acp] + NADH + H+ (R04961, EC 1.3.1.9). Catalysed by enoyl-[acyl-carrier protein] reductase I: 110802204. Alternatively: Decanoyl-[acp] + NADP+ <=> trans-Dec-2-enoyl-[acp] + NADPH + H+ (R04962, EC 1.3.1.10, 1.3.1.-). Catalysed by enoyl-[acyl-carrier protein] reductase I: 110802204; mitochondrial enoyl-[acyl-carrier protein] reductase / trans-2-enoyl-CoA reductase: 110798951.
Step 17: Decanoyl-[acp] + Malonyl-[acyl-carrier protein] => 3-Oxododecanoyl-[acp]. Decanoyl-[acp] + Malonyl-[acyl-carrier protein] <=> 3-Oxododecanoyl-[acp] + CO2 + Acyl-carrier protein (R04963, EC 2.3.1.179). Catalysed by 3-oxoacyl-[acyl-carrier-protein] synthase II: 110791476, 110800167, 110804185.
Step 18: 3-Oxododecanoyl-[acp] => (3R)-3-Hydroxydodecanoyl-[acyl-carrier protein]. (3R)-3-Hydroxydodecanoyl-[acyl-carrier protein] + NADP+ <=> 3-Oxododecanoyl-[acp] + NADPH + H+ (R04964, EC 1.1.1.100). Catalysed by 3-oxoacyl-[acyl-carrier protein] reductase: 110793953, 110795508, 110805028.
Step 19: (3R)-3-Hydroxydodecanoyl-[acyl-carrier protein] => trans-Dodec-2-enoyl-[acp]. (3R)-3-Hydroxydodecanoyl-[acyl-carrier protein] <=> trans-Dodec-2-enoyl-[acp] + H2O (R04965, EC 4.2.1.59). Catalysed by 3-hydroxyacyl-[acyl-carrier-protein] dehydratase: 110799193.
Step 20: trans-Dodec-2-enoyl-[acp] => Dodecanoyl-[acyl-carrier protein]. Dodecanoyl-[acyl-carrier protein] + NAD+ <=> trans-Dodec-2-enoyl-[acp] + NADH + H+ (R04724, EC 1.3.1.9). Catalysed by enoyl-[acyl-carrier protein] reductase I: 110802204. Alternatively: Dodecanoyl-[acyl-carrier protein] + NADP+ <=> trans-Dodec-2-enoyl-[acp] + NADPH + H+ (R04725, EC 1.3.1.10, 1.3.1.-). Catalysed by enoyl-[acyl-carrier protein] reductase I: 110802204; mitochondrial enoyl-[acyl-carrier protein] reductase / trans-2-enoyl-CoA reductase: 110798951.
Step 21: Dodecanoyl-[acyl-carrier protein] + Malonyl-[acyl-carrier protein] => 3-Oxotetradecanoyl-[acp]. Dodecanoyl-[acyl-carrier protein] + Malonyl-[acyl-carrier protein] <=> 3-Oxotetradecanoyl-[acp] + CO2 + Acyl-carrier protein (R04726, EC 2.3.1.179). Catalysed by 3-oxoacyl-[acyl-carrier-protein] synthase II: 110791476, 110800167, 110804185.
Step 22: 3-Oxotetradecanoyl-[acp] => (3R)-3-Hydroxytetradecanoyl-[acyl-carrier protein]. (3R)-3-Hydroxytetradecanoyl-[acyl-carrier protein] + NADP+ <=> 3-Oxotetradecanoyl-[acp] + NADPH + H+ (R04566, EC 1.1.1.100). Catalysed by 3-oxoacyl-[acyl-carrier protein] reductase: 110793953, 110795508, 110805028.
Step 23: (3R)-3-Hydroxytetradecanoyl-[acyl-carrier protein] => trans-Tetradec-2-enoyl-[acp]. (3R)-3-Hydroxytetradecanoyl-[acyl-carrier protein] <=> trans-Tetradec-2-enoyl-[acp] + H2O (R04568, EC 4.2.1.59). Catalysed by 3-hydroxyacyl-[acyl-carrier-protein] dehydratase: 110799193.
Step 24: trans-Tetradec-2-enoyl-[acp] => Tetradecanoyl-[acp]. Tetradecanoyl-[acp] + NAD+ <=> trans-Tetradec-2-enoyl-[acp] + NADH + H+ (R04966, EC 1.3.1.9). Catalysed by enoyl-[acyl-carrier protein] reductase I: 110802204. Alternatively: Tetradecanoyl-[acp] + NADP+ <=> trans-Tetradec-2-enoyl-[acp] + NADPH + H+ (R04967, EC 1.3.1.10, 1.3.1.-). Catalysed by enoyl-[acyl-carrier protein] reductase I: 110802204; mitochondrial enoyl-[acyl-carrier protein] reductase / trans-2-enoyl-CoA reductase: 110798951.
Step 25: Tetradecanoyl-[acp] + Malonyl-[acyl-carrier protein] => 3-Oxohexadecanoyl-[acp]. Tetradecanoyl-[acp] + Malonyl-[acyl-carrier protein] <=> 3-Oxohexadecanoyl-[acp] + CO2 + Acyl-carrier protein (R04968, EC 2.3.1.179). Catalysed by 3-oxoacyl-[acyl-carrier-protein] synthase II: 110791476, 110800167, 110804185.
Step 26: 3-Oxohexadecanoyl-[acp] => (3R)-3-Hydroxypalmitoyl-[acyl-carrier protein]. (3R)-3-Hydroxypalmitoyl-[acyl-carrier protein] + NADP+ <=> 3-Oxohexadecanoyl-[acp] + NADPH + H+ (R04543, EC 1.1.1.100). Catalysed by 3-oxoacyl-[acyl-carrier protein] reductase: 110793953, 110795508, 110805028.
Step 27: (3R)-3-Hydroxypalmitoyl-[acyl-carrier protein] => trans-Hexadec-2-enoyl-[acp]. (3R)-3-Hydroxypalmitoyl-[acyl-carrier protein] <=> trans-Hexadec-2-enoyl-[acp] + H2O (R04544, EC 4.2.1.59). Catalysed by 3-hydroxyacyl-[acyl-carrier-protein] dehydratase: 110799193.
Step 28: trans-Hexadec-2-enoyl-[acp] => Hexadecanoyl-[acp]. Hexadecanoyl-[acp] + NAD+ <=> trans-Hexadec-2-enoyl-[acp] + NADH + H+ (R04969, EC 1.3.1.9). Catalysed by enoyl-[acyl-carrier protein] reductase I: 110802204. Alternatively: Hexadecanoyl-[acp] + NADP+ <=> trans-Hexadec-2-enoyl-[acp] + NADPH + H+ (R04970, EC 1.3.1.10, 1.3.1.-). Catalysed by enoyl-[acyl-carrier protein] reductase I: 110802204; mitochondrial enoyl-[acyl-carrier protein] reductase / trans-2-enoyl-CoA reductase: 110798951.

[beta-Oxidation (module M00087, complete in this genome)]
Step 1: Palmitoyl-CoA => trans-Hexadec-2-enoyl-CoA. Palmitoyl-CoA + FAD <=> trans-Hexadec-2-enoyl-CoA + FADH2 (R01279, EC 1.3.3.6, 1.3.8.7). Catalysed by acyl-CoA oxidase: 110793215, 110794872, 110795549, 110799465; acyl-CoA dehydrogenase: 110798270.
Step 2: trans-Hexadec-2-enoyl-CoA <=> (S)-3-Hydroxyhexadecanoyl-CoA. (S)-3-Hydroxyhexadecanoyl-CoA <=> trans-Hexadec-2-enoyl-CoA + H2O (R04738, EC 4.2.1.17). Catalysed by enoyl-CoA hydratase: 110776923; enoyl-CoA hydratase/3-hydroxyacyl-CoA dehydrogenase: 110790033, 110801261.
Step 3: (S)-3-Hydroxyhexadecanoyl-CoA <=> 3-Oxopalmitoyl-CoA. (S)-3-Hydroxyhexadecanoyl-CoA + NAD+ <=> 3-Oxopalmitoyl-CoA + NADH + H+ (R04737, EC 1.1.1.211, 1.1.1.35). Catalysed by enoyl-CoA hydratase/3-hydroxyacyl-CoA dehydrogenase: 110790033, 110801261.
Step 4: 3-Oxopalmitoyl-CoA <=> Tetradecanoyl-CoA + Acetyl-CoA. Tetradecanoyl-CoA + Acetyl-CoA <=> CoA + 3-Oxopalmitoyl-CoA (R03991, EC 2.3.1.16). Catalysed by acetyl-CoA acyltransferase 1: 110774779, 110788779.
Step 5: Tetradecanoyl-CoA => trans-Tetradec-2-enoyl-CoA. Tetradecanoyl-CoA + FAD <=> trans-Tetradec-2-enoyl-CoA + FADH2 (R03990, EC 1.3.3.6, 1.3.8.7). Catalysed by acyl-CoA oxidase: 110793215, 110794872, 110795549, 110799465; acyl-CoA dehydrogenase: 110798270.
Step 6: trans-Tetradec-2-enoyl-CoA <=> (S)-3-Hydroxytetradecanoyl-CoA. (S)-3-Hydroxytetradecanoyl-CoA <=> trans-Tetradec-2-enoyl-CoA + H2O (R04740, EC 4.2.1.17). Catalysed by enoyl-CoA hydratase: 110776923; enoyl-CoA hydratase/3-hydroxyacyl-CoA dehydrogenase: 110790033, 110801261.
Step 7: (S)-3-Hydroxytetradecanoyl-CoA <=> 3-Oxotetradecanoyl-CoA. (S)-3-Hydroxytetradecanoyl-CoA + NAD+ <=> 3-Oxotetradecanoyl-CoA + NADH (R04739, EC 1.1.1.211, 1.1.1.35). Catalysed by enoyl-CoA hydratase/3-hydroxyacyl-CoA dehydrogenase: 110790033, 110801261.
Step 8: 3-Oxotetradecanoyl-CoA <=> Lauroyl-CoA + Acetyl-CoA. Lauroyl-CoA + Acetyl-CoA <=> CoA + 3-Oxotetradecanoyl-CoA (R03858, EC 2.3.1.16). Catalysed by acetyl-CoA acyltransferase 1: 110774779, 110788779.
Step 9: Lauroyl-CoA => 2-trans-Dodecenoyl-CoA. Lauroyl-CoA + FAD <=> 2-trans-Dodecenoyl-CoA + FADH2 (R03857, EC 1.3.3.6, 1.3.8.7). Catalysed by acyl-CoA oxidase: 110793215, 110794872, 110795549, 110799465; acyl-CoA dehydrogenase: 110798270.
Step 10: 2-trans-Dodecenoyl-CoA <=> (S)-3-Hydroxydodecanoyl-CoA. (S)-3-Hydroxydodecanoyl-CoA <=> 2-trans-Dodecenoyl-CoA + H2O (R04170, EC 4.2.1.17). Catalysed by enoyl-CoA hydratase: 110776923; enoyl-CoA hydratase/3-hydroxyacyl-CoA dehydrogenase: 110790033, 110801261.
Step 11: (S)-3-Hydroxydodecanoyl-CoA <=> 3-Oxododecanoyl-CoA. (S)-3-Hydroxydodecanoyl-CoA + NAD+ <=> 3-Oxododecanoyl-CoA + NADH + H+ (R04741, EC 1.1.1.211, 1.1.1.35). Catalysed by enoyl-CoA hydratase/3-hydroxyacyl-CoA dehydrogenase: 110790033, 110801261.
Step 12: 3-Oxododecanoyl-CoA <=> Decanoyl-CoA + Acetyl-CoA. Decanoyl-CoA + Acetyl-CoA <=> CoA + 3-Oxododecanoyl-CoA (R04742, EC 2.3.1.16). Catalysed by acetyl-CoA acyltransferase 1: 110774779, 110788779.
Step 13: Decanoyl-CoA => trans-Dec-2-enoyl-CoA. Decanoyl-CoA + FAD <=> trans-Dec-2-enoyl-CoA + FADH2 (R04754, EC 1.3.3.6, 1.3.8.7). Catalysed by acyl-CoA oxidase: 110793215, 110794872, 110795549, 110799465; acyl-CoA dehydrogenase: 110798270.
Step 14: trans-Dec-2-enoyl-CoA <=> (S)-Hydroxydecanoyl-CoA. (S)-Hydroxydecanoyl-CoA <=> trans-Dec-2-enoyl-CoA + H2O (R04744, EC 4.2.1.17). Catalysed by enoyl-CoA hydratase: 110776923; enoyl-CoA hydratase/3-hydroxyacyl-CoA dehydrogenase: 110790033, 110801261.
Step 15: (S)-Hydroxydecanoyl-CoA <=> 3-Oxodecanoyl-CoA. (S)-Hydroxydecanoyl-CoA + NAD+ <=> 3-Oxodecanoyl-CoA + NADH + H+ (R04743, EC 1.1.1.211, 1.1.1.35). Catalysed by enoyl-CoA hydratase/3-hydroxyacyl-CoA dehydrogenase: 110790033, 110801261.
Step 16: 3-Oxodecanoyl-CoA <=> Octanoyl-CoA + Acetyl-CoA. Octanoyl-CoA + Acetyl-CoA <=> CoA + 3-Oxodecanoyl-CoA (R03778, EC 2.3.1.16). Catalysed by acetyl-CoA acyltransferase 1: 110774779, 110788779.
Step 17: Octanoyl-CoA => trans-Oct-2-enoyl-CoA. Octanoyl-CoA + FAD <=> trans-Oct-2-enoyl-CoA + FADH2 (R03777, EC 1.3.3.6, 1.3.8.7). Catalysed by acyl-CoA oxidase: 110793215, 110794872, 110795549, 110799465; acyl-CoA dehydrogenase: 110798270.
Step 18: trans-Oct-2-enoyl-CoA <=> (S)-3-Hydroxyoctanoyl-CoA. (S)-3-Hydroxyoctanoyl-CoA <=> trans-Oct-2-enoyl-CoA + H2O (R04746, EC 4.2.1.17). Catalysed by enoyl-CoA hydratase: 110776923; enoyl-CoA hydratase/3-hydroxyacyl-CoA dehydrogenase: 110790033, 110801261.
Step 19: (S)-3-Hydroxyoctanoyl-CoA <=> 3-Oxooctanoyl-CoA. (S)-3-Hydroxyoctanoyl-CoA + NAD+ <=> 3-Oxooctanoyl-CoA + NADH + H+ (R04745, EC 1.1.1.211, 1.1.1.35). Catalysed by enoyl-CoA hydratase/3-hydroxyacyl-CoA dehydrogenase: 110790033, 110801261.
Step 20: 3-Oxooctanoyl-CoA <=> Hexanoyl-CoA + Acetyl-CoA. Hexanoyl-CoA + Acetyl-CoA <=> CoA + 3-Oxooctanoyl-CoA (R04747, EC 2.3.1.16). Catalysed by acetyl-CoA acyltransferase 1: 110774779, 110788779.
Step 21: Hexanoyl-CoA => trans-Hex-2-enoyl-CoA. Hexanoyl-CoA + FAD <=> trans-Hex-2-enoyl-CoA + FADH2 (R04751, EC 1.3.3.6, 1.3.8.7). Catalysed by acyl-CoA oxidase: 110793215, 110794872, 110795549, 110799465; acyl-CoA dehydrogenase: 110798270.
Step 22: trans-Hex-2-enoyl-CoA <=> (S)-Hydroxyhexanoyl-CoA. (S)-Hydroxyhexanoyl-CoA <=> trans-Hex-2-enoyl-CoA + H2O (R04749, EC 4.2.1.17). Catalysed by enoyl-CoA hydratase: 110776923; enoyl-CoA hydratase/3-hydroxyacyl-CoA dehydrogenase: 110790033, 110801261.
Step 23: (S)-Hydroxyhexanoyl-CoA <=> 3-Oxohexanoyl-CoA. (S)-Hydroxyhexanoyl-CoA + NAD+ <=> 3-Oxohexanoyl-CoA + NADH + H+ (R04748, EC 1.1.1.211, 1.1.1.35). Catalysed by enoyl-CoA hydratase/3-hydroxyacyl-CoA dehydrogenase: 110790033, 110801261.
Step 24: 3-Oxohexanoyl-CoA <=> Butanoyl-CoA + Acetyl-CoA. Acetyl-CoA + Butanoyl-CoA <=> CoA + 3-Oxohexanoyl-CoA (R01177, EC 2.3.1.16, 2.3.1.9). Catalysed by acetyl-CoA C-acetyltransferase: 110782754, 110787942; acetyl-CoA acyltransferase 1: 110774779, 110788779.
Step 25: Butanoyl-CoA <=> Crotonoyl-CoA. Butanoyl-CoA + FAD <=> FADH2 + Crotonoyl-CoA (R01175, EC 1.3.3.6, 1.3.8.7). Catalysed by acyl-CoA oxidase: 110793215, 110794872, 110795549, 110799465; acyl-CoA dehydrogenase: 110798270.
Step 26: Crotonoyl-CoA <=> (S)-3-Hydroxybutanoyl-CoA. (S)-3-Hydroxybutanoyl-CoA <=> Crotonoyl-CoA + H2O (R03026, EC 4.2.1.17). Catalysed by enoyl-CoA hydratase: 110776923; enoyl-CoA hydratase/3-hydroxyacyl-CoA dehydrogenase: 110790033, 110801261.
Step 27: (S)-3-Hydroxybutanoyl-CoA <=> Acetoacetyl-CoA. (S)-3-Hydroxybutanoyl-CoA + NAD+ <=> Acetoacetyl-CoA + NADH + H+ (R01975, EC 1.1.1.35). Catalysed by enoyl-CoA hydratase/3-hydroxyacyl-CoA dehydrogenase: 110790033, 110801261.
Step 28: Acetoacetyl-CoA <=> Acetyl-CoA. 2 Acetyl-CoA <=> CoA + Acetoacetyl-CoA (R00238, EC 2.3.1.16, 2.3.1.9). Catalysed by acetyl-CoA C-acetyltransferase: 110782754, 110787942; acetyl-CoA acyltransferase 1: 110774779, 110788779.

[Fatty acid biosynthesis, initiation (module M00082, complete in this genome)]
Step 1: Acetyl-CoA => Malonyl-CoA. ATP + Acetyl-CoA + HCO3- <=> ADP + Orthophosphate + Malonyl-CoA (R00742, EC 6.4.1.2). Catalysed by acetyl-CoA carboxylase, biotin carboxylase subunit: 110806042; acetyl-CoA carboxylase carboxyl transferase subunit alpha: 110789182, 110798415; acetyl-CoA carboxylase carboxyl transferase subunit beta: accD (2715574); acetyl-CoA carboxylase biotin carboxyl carrier protein: 110779201, 110784379; acetyl-CoA carboxylase / biotin carboxylase 1: 110793695.
Step 2: Malonyl-CoA => Malonyl-[acyl-carrier protein]. Malonyl-CoA + Acyl-carrier protein <=> CoA + Malonyl-[acyl-carrier protein] (R01626, EC 2.3.1.39). Catalysed by [acyl-carrier-protein] S-malonyltransferase: 110775459.
Step 3: From the substrate of step 1: Acetyl-CoA => Acetyl-[acyl-carrier protein]. Reaction R01624.
Step 4: Acetyl-[acyl-carrier protein] + Malonyl-[acyl-carrier protein] => Acetoacetyl-[acp]. Reaction R04355 (110791476, 110800167, 110804185), as in step 1 of module M00083.
* Alternative to steps 3-4: Acetyl-CoA + Malonyl-[acyl-carrier protein] => Acetoacetyl-[acp]. Acetyl-CoA + Malonyl-[acyl-carrier protein] <=> Acetoacetyl-[acp] + CoA + CO2 (R10707, EC 2.3.1.180). Catalysed by 3-oxoacyl-[acyl-carrier-protein] synthase III: 110776601, 110795241.

[beta-Oxidation, peroxisome, VLCFA (module M00861, partly present)]
Step 1: (6Z,9Z,12Z,15Z,18Z,21Z)-Tetracosahexaenoyl-CoA => (2E,6Z,9Z,12Z,15Z,18Z,21Z)-Tetracosaheptaenoyl-CoA. (6Z,9Z,12Z,15Z,18Z,21Z)-Tetracosahexaenoyl-CoA + Oxygen <=> (2E,6Z,9Z,12Z,15Z,18Z,21Z)-Tetracosaheptaenoyl-CoA + Hydrogen peroxide (R07934, EC 1.3.3.6). Catalysed by acyl-CoA oxidase: 110793215, 110794872, 110795549, 110799465.
Step 2: (2E,6Z,9Z,12Z,15Z,18Z,21Z)-Tetracosaheptaenoyl-CoA => (3R,6Z,9Z,12Z,15Z,18Z,21Z)-3-Hydroxytetracosahexaenoyl-CoA. Reaction R07935.
Step 3: (3R,6Z,9Z,12Z,15Z,18Z,21Z)-3-Hydroxytetracosahexaenoyl-CoA => (6Z,9Z,12Z,15Z,18Z,21Z)-3-Oxotetracosahexaenoyl-CoA. Reaction R07936.
Step 4: (6Z,9Z,12Z,15Z,18Z,21Z)-3-Oxotetracosahexaenoyl-CoA => (4Z,7Z,10Z,13Z,16Z,19Z)-Docosahexaenoyl-CoA. (4Z,7Z,10Z,13Z,16Z,19Z)-Docosahexaenoyl-CoA + Acetyl-CoA <=> CoA + (6Z,9Z,12Z,15Z,18Z,21Z)-3-Oxotetracosahexaenoyl-CoA (R07937, EC 2.3.1.16). Catalysed by acetyl-CoA acyltransferase 1: 110774779, 110788779.
Step 5: New starting compound: (6Z,9Z,12Z,15Z,18Z)-Tetracosapentaenoyl-CoA => (2E,6Z,9Z,12Z,15Z,18Z)-Tetracosahexaenoyl-CoA. (6Z,9Z,12Z,15Z,18Z)-Tetracosapentaenoyl-CoA + Oxygen <=> (2E,6Z,9Z,12Z,15Z,18Z)-Tetracosahexaenoyl-CoA + Hydrogen peroxide (R07950, EC 1.3.3.6). Catalysed by acyl-CoA oxidase: 110793215, 110794872, 110795549, 110799465.
Step 6: (2E,6Z,9Z,12Z,15Z,18Z)-Tetracosahexaenoyl-CoA => (3R,6Z,9Z,12Z,15Z,18Z)-3-Hydroxytetracosapentaenoyl-CoA. Reaction R07951.
Step 7: (3R,6Z,9Z,12Z,15Z,18Z)-3-Hydroxytetracosapentaenoyl-CoA => (6Z,9Z,12Z,15Z,18Z)-3-Oxotetracosapentaenoyl-CoA. Reaction R07952.
Step 8: (6Z,9Z,12Z,15Z,18Z)-3-Oxotetracosapentaenoyl-CoA => (4Z,7Z,10Z,13Z,16Z)-Docosapentaenoyl-CoA. (4Z,7Z,10Z,13Z,16Z)-Docosapentaenoyl-CoA + Acetyl-CoA <=> CoA + (6Z,9Z,12Z,15Z,18Z)-3-Oxotetracosapentaenoyl-CoA (R07953, EC 2.3.1.16). Catalysed by acetyl-CoA acyltransferase 1: 110774779, 110788779.

[Further reactions]
* trans-Hex-2-enoyl-CoA => Hexanoyl-CoA. trans-Hex-2-enoyl-CoA + NADPH + H+ <=> Hexanoyl-CoA + NADP+ (R06985, EC 1.3.1.38). Catalysed by mitochondrial enoyl-[acyl-carrier protein] reductase / trans-2-enoyl-CoA reductase: 110798951.
* trans-Oct-2-enoyl-CoA => Octanoyl-CoA. Octanoyl-CoA + NADP+ <=> trans-Oct-2-enoyl-CoA + NADPH + H+ (R03776, EC 1.3.1.38). Catalysed by mitochondrial enoyl-[acyl-carrier protein] reductase / trans-2-enoyl-CoA reductase: 110798951.
* trans-Dec-2-enoyl-CoA => Decanoyl-CoA. Decanoyl-CoA + NADP+ <=> trans-Dec-2-enoyl-CoA + NADPH + H+ (R04753, EC 1.3.1.38). Catalysed by mitochondrial enoyl-[acyl-carrier protein] reductase / trans-2-enoyl-CoA reductase: 110798951.
* 2-trans-Dodecenoyl-CoA => Lauroyl-CoA. Lauroyl-CoA + NADP+ <=> 2-trans-Dodecenoyl-CoA + NADPH + H+ (R03856, EC 1.3.1.38). Catalysed by mitochondrial enoyl-[acyl-carrier protein] reductase / trans-2-enoyl-CoA reductase: 110798951.
* trans-Tetradec-2-enoyl-CoA => Tetradecanoyl-CoA. Tetradecanoyl-CoA + NADP+ <=> trans-Tetradec-2-enoyl-CoA + NADPH + H+ (R03989, EC 1.3.1.38). Catalysed by mitochondrial enoyl-[acyl-carrier protein] reductase / trans-2-enoyl-CoA reductase: 110798951.
* trans-Hexadec-2-enoyl-CoA => Palmitoyl-CoA. Palmitoyl-CoA + NADP+ <=> trans-Hexadec-2-enoyl-CoA + NADPH + H+ (R01278, EC 1.3.1.38). Catalysed by mitochondrial enoyl-[acyl-carrier protein] reductase / trans-2-enoyl-CoA reductase: 110798951.
* Hexadecanoic acid => Palmitoyl-CoA. ATP + Hexadecanoic acid + CoA <=> AMP + Palmitoyl-CoA + Diphosphate (R01280, EC 6.2.1.3). Catalysed by long-chain-fatty-acid---CoA ligase: 110776533, 110776542, 110778714, 110786205, 110786416, 110787949, 110790379, 110795683, 110798591.
* Hexadecanoyl-[acp] => Hexadecanoic acid. Hexadecanoyl-[acp] + H2O <=> Acyl-carrier protein + Hexadecanoic acid (R01706, EC 3.1.2.14). Catalysed by fatty acyl-ACP thioesterase B: 110785861, 110786001, 110800859.
* Hexadecanoyl-[acp] => 3-Oxostearoyl-[acp]. Hexadecanoyl-[acp] + Malonyl-[acyl-carrier protein] <=> 3-Oxostearoyl-[acp] + Acyl-carrier protein + CO2 (R07762, EC 2.3.1.179). Catalysed by 3-oxoacyl-[acyl-carrier-protein] synthase II: 110791476, 110800167, 110804185.
* 3-Oxostearoyl-[acp] => (3R)-3-Hydroxyoctadecanoyl-[acyl-carrier protein]. 3-Oxostearoyl-[acp] + NADPH + H+ <=> (3R)-3-Hydroxyoctadecanoyl-[acyl-carrier protein] + NADP+ (R07763, EC 1.1.1.100). Catalysed by 3-oxoacyl-[acyl-carrier protein] reductase: 110793953, 110795508, 110805028.
* (3R)-3-Hydroxyoctadecanoyl-[acyl-carrier protein] => (2E)-Octadecenoyl-[acp]. (3R)-3-Hydroxyoctadecanoyl-[acyl-carrier protein] <=> (2E)-Octadecenoyl-[acp] + H2O (R07764, EC 2.3.1.-, 4.2.1.-). Catalysed by 3-hydroxyacyl-[acyl-carrier-protein] dehydratase: 110799193.
* (2E)-Octadecenoyl-[acp] => Octadecanoyl-[acyl-carrier protein]. (2E)-Octadecenoyl-[acp] + NADH + H+ <=> Octadecanoyl-[acyl-carrier protein] + NAD+ (R07765, EC 1.3.1.9). Catalysed by enoyl-[acyl-carrier protein] reductase I: 110802204.
* Links Octadecanoyl-[acyl-carrier protein] and Oleoyl-[acyl-carrier protein]. Octadecanoyl-[acyl-carrier protein] + 2 Reduced ferredoxin + Oxygen + 2 H+ <=> Oleoyl-[acyl-carrier protein] + 2 Oxidized ferredoxin + 2 H2O (R03370, EC 1.14.19.2). Catalysed by acyl-[acyl-carrier protein] desaturase: 110783399, 110785399, 110785401, 110785402.
* Palmitoyl-CoA => Hexadecanoic acid. Palmitoyl-CoA + H2O <=> CoA + Hexadecanoic acid (R01274, EC 3.1.2.22). Catalysed by palmitoyl-protein thioesterase: 110795412.
* 3-Oxostearoyl-CoA => 3-Hydroxyoctadecanoyl-CoA. 3-Oxostearoyl-CoA + NADPH + H+ <=> 3-Hydroxyoctadecanoyl-CoA + NADP+ (R07759, EC 1.1.1.330). Catalysed by 17beta-estradiol 17-dehydrogenase / very-long-chain 3-oxoacyl-CoA reductase: 110792930, 110793677, 110793686.
* 3-Hydroxyoctadecanoyl-CoA => (2E)-Octadecenoyl-CoA. 3-Hydroxyoctadecanoyl-CoA <=> (2E)-Octadecenoyl-CoA + H2O (R07760, EC 4.2.1.134). Catalysed by very-long-chain (3R)-3-hydroxyacyl-CoA dehydratase: 110797744, 110803996.
* (2E)-Octadecenoyl-CoA => Stearoyl-CoA. (2E)-Octadecenoyl-CoA + NADPH + H+ <=> Stearoyl-CoA + NADP+ (R07761, EC 1.3.1.93). Catalysed by very-long-chain enoyl-CoA reductase: 110794839.
* Links Oleoyl-CoA and Linoleoyl-CoA. Oleoyl-CoA + 2 Ferrocytochrome b5 + Oxygen + 2 H+ <=> Linoleoyl-CoA + 2 Ferricytochrome b5 + 2 H2O (R11043, EC 1.14.19.6). Catalysed by omega-6 fatty acid desaturase / acyl-lipid omega-6 desaturase (Delta-12 desaturase): 110785100, 110800912.
* Malonate => Malonyl-CoA. ATP + Malonate + CoA <=> AMP + Diphosphate + Malonyl-CoA (R12300, EC 6.2.1.76, 6.2.1.-). Catalysed by malonyl-CoA/methylmalonyl-CoA synthetase: 110801728.

[Modules complete in this genome]
* beta-Oxidation, acyl-CoA synthesis (M00086)
* Fatty acid elongation in endoplasmic reticulum (M00415)
* Fatty acid biosynthesis, initiation (M00082)
* Fatty acid biosynthesis, elongation (M00083)
* beta-Oxidation (M00087)
